AGORA 1.03 Clostridium symbiosum WAL-14163: Nucleotide salvage pathway
Organism: Clostridium symbiosum WAL-14163
4 reactions and 4 genes.

1. Adenine Phosphoribosyltransferase, EC 2.4.2.7, 2.4.2.8
   Adenine + 5-Phospho-alpha-D-ribose 1-diphosphate → AMP + Diphosphate  (cytosol)
   Genes: 742740.3.peg.2389 or 742740.3.peg.3366

2. Guanine Phosphoribosyltransferase, EC 2.4.2.22, 2.4.2.7, 2.4.2.8
   Guanine + 5-Phospho-alpha-D-ribose 1-diphosphate → GMP + Diphosphate  (cytosol)
   Genes: 742740.3.peg.4886

3. Hypoxanthine Phosphoribosyltransferase (Hypoxanthine), EC 2.4.2.8
   Hypoxanthine + 5-Phospho-alpha-D-ribose 1-diphosphate → IMP + Diphosphate  (cytosol)
   Genes: 742740.3.peg.4886

4. uracil phosphoribosyltransferase, EC 2.4.2.9
   5-Phospho-alpha-D-ribose 1-diphosphate + uracil → Diphosphate + UMP  (cytosol)
   Genes: 742740.3.peg.1558